One subsystem of KBase model GCF_000025085.1, a genome-scale metabolic model of Staphylococcus lugdunensis HKU09-01: 3 reactions and 1 gene.
The model file names no subsystems; reactions are grouped by the subsystem or pathway that their identifiers have in BiGG, VMH, KEGG or MetaCyc, so a group may be only a fragment of its pathway.

reaction | equation | compartment | EC | gene rule | PMID
salicylate,NADH:oxygen oxidoreductase (1-hydroxylating,decarboxylating) | NADH + O2 + 2 H+ + 3-Methylsalicylate => H2O + NAD + CO2 + 3-Methylcatechol | cytosol | 1.14.13.1 | SLGD_RS00690 | -
salicylate,NADH:oxygen oxidoreductase (1-hydroxylating,decarboxylating) | NADH + O2 + 2 H+ + m-Cresotic acid => H2O + NAD + CO2 + 4-Methylcatechol | cytosol | 1.14.13.1 | SLGD_RS00690 | -
salicylate,NADH:oxygen oxidoreductase (1-hydroxylating,decarboxylating) | NADH + O2 + 2 H+ + 4-Hydroxymethylsalicylate => H2O + NAD + CO2 + 4-Hydroxymethylcatechol | cytosol | 1.14.13.1 | SLGD_RS00690 | -

Subsystem: Naphthalene degradation